L-cysteine degradation II in an organism or community that the file does not name
Subsystem of akk_GCF_018847015.1 (Zhangjyfree/fast-mic-manuscript), a genome-scale metabolic model of an organism or community that the file does not name. It holds 7 reactions and 5 genes.

1. L-cystathionine cysteine-lyase (deaminating; 2-oxobutanoate-forming) (rxn00742_c0), EC 4.4.1.1, 4.4.1.28
   H2O + Cystathionine → NH3 + 2-Oxobutyrate + L-Cysteine  (cytosol)
   Genes: NZ_CP072018_1_1024 or NZ_CP072018_1_2187 or NZ_CP072018_1_2233 or NZ_CP072018_1_2347 or NZ_CP072018_1_2428

2. L-Cysteine hydrogen-sulfide-lyase (deaminating; pyruvate-forming) (rxn00566_c0), EC 4.4.1.13
   H2O + L-Cysteine → H+ + Pyruvate + NH3 + H2S  (cytosol)
   Genes: NZ_CP072018_1_1024 or NZ_CP072018_1_2187 or NZ_CP072018_1_2233 or NZ_CP072018_1_2347 or NZ_CP072018_1_2428

3. L-Cystine L-Cysteine-lyase (deaminating) (rxn01735_c0), EC 4.4.1.13
   H2O + L-Cystine ⇌ Pyruvate + NH3 + Thiocysteine  (cytosol)
   Genes: NZ_CP072018_1_1024 or NZ_CP072018_1_2187 or NZ_CP072018_1_2233 or NZ_CP072018_1_2347 or NZ_CP072018_1_2428

4. Selenomethionine methanethiol-lyase (deaminating) (rxn03263_c0), EC 4.4.1.1, 4.4.1.28
   H2O + Selenomethionine ⇌ NH3 + 2-Oxobutyrate + Methaneselenol  (cytosol)
   Genes: NZ_CP072018_1_1024 or NZ_CP072018_1_2187 or NZ_CP072018_1_2233 or NZ_CP072018_1_2347 or NZ_CP072018_1_2428

5. Selenocystathionine Lysteine-lyase (deaminating) (rxn03374_c0), EC 4.4.1.1, 4.4.1.28
   H2O + Selenocystathionine ⇌ NH3 + 2-Oxobutyrate + Selenocysteine  (cytosol)
   Genes: NZ_CP072018_1_1024 or NZ_CP072018_1_2187 or NZ_CP072018_1_2233 or NZ_CP072018_1_2347 or NZ_CP072018_1_2428

6. 2-Aminobut-2-enoate aminohydrolase (spontaneous) (rxn14167_c0), EC 4.4.1.1, 4.4.1.28
   H2O + 2-Aminobut-2-enoate → NH3 + 2-Oxobutyrate  (cytosol)
   Genes: NZ_CP072018_1_1024 or NZ_CP072018_1_2187 or NZ_CP072018_1_2233 or NZ_CP072018_1_2347 or NZ_CP072018_1_2428

7. 2-iminopropanoate deaminase (rxn44493_c0), EC 3.5.99.10
   H2O + 2-iminiopropanoate → Pyruvate + NH3  (cytosol)